One subsystem of EMBL GEMs Pleurocapsa sp PCC 7327, a genome-scale metabolic model of Pleurocapsa sp PCC 7327: 93 reactions and 39 genes.
The model file names no subsystems; reactions are grouped by the subsystem or pathway that their identifiers have in BiGG, VMH, KEGG or MetaCyc, so a group may be only a fragment of its pathway.

1. 2-Acyl-sn-glycero-3-phosphatidate (n-C12:0) transporter via facilitated diffusion (periplasm)
   2-dodecanoyl-sn-glycerol 3-phosphate [periplasm] -> 2-dodecanoyl-sn-glycerol 3-phosphate [cytosol]

2. 2-Acyl-sn-glycero-3-phosphatidate (n-C14:0) transporter via facilitated diffusion (periplasm)
   2-tetradecanoyl-sn-glycerol 3-phosphate [periplasm] -> 2-tetradecanoyl-sn-glycerol 3-phosphate [cytosol]

3. 2-Acyl-sn-glycero-3-phosphatidate (n-C14:1) transporter via facilitated diffusion (periplasm)
   2-tetradec-7-enoyl-sn-glycerol 3-phosphate [periplasm] -> 2-tetradec-7-enoyl-sn-glycerol 3-phosphate [cytosol]

4. 2-Acyl-sn-glycero-3-phosphatidate (n-C18:0) transporter via facilitated diffusion (periplasm)
   2-octadecanoyl-sn-glycerol 3-phosphate [periplasm] -> 2-octadecanoyl-sn-glycerol 3-phosphate [cytosol]

5. 2-Acyl-sn-glycero-3-phosphoethanolamine (n-C12:0) transporter via facilitated diffusion (periplasm)
   2-Acyl-sn-glycero-3-phosphoethanolamine (n-C12:0) [periplasm] -> 2-Acyl-sn-glycero-3-phosphoethanolamine (n-C12:0) [cytosol]

6. 2-Acyl-sn-glycero-3-phosphoethanolamine (n-C14:0) transporter via facilitated diffusion (periplasm)
   2-Acyl-sn-glycero-3-phosphoethanolamine (n-C14:0) [periplasm] -> 2-Acyl-sn-glycero-3-phosphoethanolamine (n-C14:0) [cytosol]

7. 2-Acyl-sn-glycero-3-phosphoethanolamine (n-C14:1) transporter via facilitated diffusion (periplasm)
   2-Acyl-sn-glycero-3-phosphoethanolamine (n-C14:1) [periplasm] -> 2-Acyl-sn-glycero-3-phosphoethanolamine (n-C14:1) [cytosol]

8. 2-Acyl-sn-glycero-3-phosphoethanolamine (n-C16:0) transporter via facilitated diffusion (periplasm)
   2-Acyl-sn-glycero-3-phosphoethanolamine (n-C16:0) [periplasm] -> 2-Acyl-sn-glycero-3-phosphoethanolamine (n-C16:0) [cytosol]

9. 2-Acyl-sn-glycero-3-phosphoethanolamine (n-C16:1) transporter via facilitated diffusion (periplasm)
   2-Acyl-sn-glycero-3-phosphoethanolamine (n-C16:1) [periplasm] -> 2-Acyl-sn-glycero-3-phosphoethanolamine (n-C16:1) [cytosol]

10. 2-Acyl-sn-glycero-3-phosphoethanolamine (n-C18:0) transporter via facilitated diffusion (periplasm)
   2-Acyl-sn-glycero-3-phosphoethanolamine (n-C18:0) [periplasm] -> 2-Acyl-sn-glycero-3-phosphoethanolamine (n-C18:0) [cytosol]

11. 2-Acyl-sn-glycero-3-phosphoethanolamine (n-C18:1) transporter via facilitated diffusion (periplasm)
   2-Acyl-sn-glycero-3-phosphoethanolamine (n-C18:1) [periplasm] -> 2-Acyl-sn-glycero-3-phosphoethanolamine (n-C18:1) [cytosol]

12. 2-Acyl-sn-glycero-3-phosphoglycerol (n-C16:0) transporter via facilitated diffusion (periplasm)
   2-Acyl-sn-glycero-3-phosphoglycerol (n-C16:0) [periplasm] -> 2-Acyl-sn-glycero-3-phosphoglycerol (n-C16:0) [cytosol]

13. 2-Acyl-sn-glycero-3-phosphoglycerol (n-C16:1) transporter via facilitated diffusion (periplasm)
   2-Acyl-sn-glycero-3-phosphoglycerol (n-C16:1) [periplasm] -> 2-Acyl-sn-glycero-3-phosphoglycerol (n-C16:1) [cytosol]

14. 2-Acyl-sn-glycero-3-phosphoglycerol (n-C18:0) transporter via facilitated diffusion (periplasm)
   2-Acyl-sn-glycero-3-phosphoglycerol (n-C18:0) [periplasm] -> 2-Acyl-sn-glycero-3-phosphoglycerol (n-C18:0) [cytosol]

15. 2-Acyl-sn-glycero-3-phosphoglycerol (n-C18:1) transporter via facilitated diffusion (periplasm)
   2-Acyl-sn-glycero-3-phosphoglycerol (n-C18:1) [periplasm] -> 2-Acyl-sn-glycero-3-phosphoglycerol (n-C18:1) [cytosol]

16. 2DHGLCNkt tpp
   H+ [periplasm] + 2-Dehydro-D-gluconate [periplasm] -> H+ [cytosol] + 2-Dehydro-D-gluconate [cytosol]

17. 4 hydroxyphenylacetate transport in via proton symport periplasm
   H+ [periplasm] + 4-Hydroxyphenylacetate [periplasm] -> H+ [cytosol] + 4-Hydroxyphenylacetate [cytosol]
   Genes: WP_015144307.1

18. 4-hydroxy-L-threonine transport
   H+ [periplasm] + 4-Hydroxy-L-threonine [periplasm] <-> 4-Hydroxy-L-threonine [cytosol] + H+ [cytosol]

19. L-alanine transport via ABC system (periplasm)
   ATP [cytosol] + H2O [cytosol] + L-Alanine [periplasm] -> ADP [cytosol] + L-Alanine [cytosol] + H+ [cytosol] + Phosphate [cytosol]
   Genes: WP_015142198.1 and WP_015142720.1 and WP_015143281.1 and WP_015145296.1 and WP_015145297.1

20. D-alanyl-D-alanine (DalaDala) transport via ABC system (periplasm)
   ATP [cytosol] + H2O [cytosol] + D-Alanyl-D-alanine [periplasm] -> ADP [cytosol] + D-Alanyl-D-alanine [cytosol] + H+ [cytosol] + Phosphate [cytosol]

21. Arsenite transporter via sodium antiport (periplasm)
   Arsenite [cytosol] + Sodium [periplasm] -> Sodium [cytosol] + Arsenite [periplasm]
   Genes: WP_015145376.1

22. Arsenite efflux via ATP hydrolysis (periplasm), EC 3.6.3.16
   Arsenite [cytosol] + ATP [cytosol] + H2O [cytosol] -> ADP [cytosol] + H+ [cytosol] + Phosphate [cytosol] + Arsenite [periplasm]
   Genes: WP_015141986.1

23. L-aspartate transport via ABC system (periplasm), EC 3.6.3.21
   ATP [cytosol] + H2O [cytosol] + L-Aspartate [periplasm] -> ADP [cytosol] + L-Aspartate [cytosol] + H+ [cytosol] + Phosphate [cytosol]
   Genes: WP_015143956.1 and WP_015143957.1 and WP_015145324.1 and WP_015145409.1

24. Bicarbonate transport via ABC system (periplasm)
   ATP [cytosol] + H2O [cytosol] + Bicarbonate [periplasm] -> ADP [cytosol] + H+ [cytosol] + Bicarbonate [cytosol] + Phosphate [cytosol]
   Genes: WP_015143225.1 and WP_015143226.1 and WP_015144733.1 and WP_015144734.1

25. Butanol transport via proton symport (periplasm)
   H+ [periplasm] + Butanol [periplasm] <-> H+ [cytosol] + Butanol [cytosol]

26. Butyrate transport via proton symport, reversible (periplasm)
   Butyrate (n-C4:0) [periplasm] + H+ [periplasm] <-> Butyrate (n-C4:0) [cytosol] + H+ [cytosol]

27. Calcium transport via ABC system (periplasm), EC 3.6.3.8
   ATP [cytosol] + H2O [cytosol] + Calcium [periplasm] -> ADP [cytosol] + Calcium [cytosol] + H+ [cytosol] + Phosphate [cytosol]
   Genes: WP_015143390.1

28. Catechol transport via diffusion   periplasm
   Catechol [periplasm] <-> Catechol [cytosol]

29. CO2 transporter via diffusion (periplasm)
   CO2 [periplasm] <-> CO2 [cytosol]
   Genes: none (spontaneous)

30. Copper transport via ABC system (periplasm), EC 3.6.3.4
   ATP [cytosol] + H2O [cytosol] + Cu2+ [periplasm] -> ADP [cytosol] + Cu2+ [cytosol] + H+ [cytosol] + Phosphate [cytosol]
   Genes: WP_015142660.1

31. D-alanine transport in via proton symport (periplasm)
   D-Alanine [periplasm] + H+ [periplasm] -> D-Alanine [cytosol] + H+ [cytosol]

32. Ethanol reversible transport via diffusion (periplasm)
   Ethanol [periplasm] <-> Ethanol [cytosol]
   Genes: none (spontaneous)

33. Enterochelin transport2 via ABC system periplasm
   ATP [cytosol] + Enterochelin [cytosol] + H2O [cytosol] -> ADP [cytosol] + H+ [cytosol] + Phosphate [cytosol] + Enterochelin [periplasm]
   Genes: WP_015142260.1

34. Formamide transport
   Formamide [cytosol] <-> Formamide [periplasm]

35. D-galacturonate transport via proton symport, reversible (periplasm)
   D-Galacturonate [periplasm] + H+ [periplasm] <-> D-Galacturonate [cytosol] + H+ [cytosol]
   Genes: WP_015145750.1

36. D-glucose transport via PEP:Pyr PTS (periplasm)
   Phosphoenolpyruvate [cytosol] + D-Glucose [periplasm] -> D-Glucose 6-phosphate [cytosol] + Pyruvate [cytosol]

37. D-glucuronate transport via proton symport, reversible (periplasm)
   D-Glucuronate [periplasm] + H+ [periplasm] <-> D-Glucuronate [cytosol] + H+ [cytosol]
   Genes: WP_015145750.1

38. L-glutamine transport via ABC system (periplasm), EC 3.6.3.21
   ATP [cytosol] + H2O [cytosol] + L-Glutamine [periplasm] -> ADP [cytosol] + L-Glutamine [cytosol] + H+ [cytosol] + Phosphate [cytosol]
   Genes: WP_015142198.1 and WP_015142720.1 and WP_015143281.1 and WP_015145296.1 and WP_015145297.1

39. L-glutamate transport via ABC system (periplasm), EC 3.6.3.21
   ATP [cytosol] + H2O [cytosol] + L-Glutamate [periplasm] -> ADP [cytosol] + L-Glutamate [cytosol] + H+ [cytosol] + Phosphate [cytosol]
   Genes: WP_015143956.1 and WP_015143957.1 and WP_015145324.1 and WP_015145409.1

40. L-glutamate transport via proton symport, reversible (periplasm)
   L-Glutamate [periplasm] + H+ [periplasm] <-> L-Glutamate [cytosol] + H+ [cytosol]
   Genes: WP_015142922.1 and WP_015142923.1 and WP_041392965.1

41. Glycerol transport via channel (periplasm)
   Glycerol [cytosol] <-> Glycerol [periplasm]
   Genes: none (spontaneous)

42. Glutathione export via ABC system (cytoplasm to periplasm)
   ATP [cytosol] + Reduced glutathione [cytosol] + H2O [cytosol] -> ADP [cytosol] + H+ [cytosol] + Phosphate [cytosol] + Reduced glutathione [periplasm]

43. Bicarbonate transport (Na/HCO3 cotransport periplasme)
   Sodium [periplasm] + Bicarbonate [periplasm] -> Bicarbonate [cytosol] + Sodium [cytosol]
   Genes: WP_015143222.1

44. H2O transport via diffusion (periplasm)
   H2O [periplasm] <-> H2O [cytosol]
   Genes: WP_015144613.1 (can also be spontaneous)

45. Hydrogen transport diffusion (periplasm)
   H2 [periplasm] <-> H2 [cytosol]
   Genes: none (spontaneous)

46. L-histidine transport via ABC system (periplasm), EC 3.6.3.21
   ATP [cytosol] + H2O [cytosol] + L-Histidine [periplasm] -> ADP [cytosol] + H+ [cytosol] + L-Histidine [cytosol] + Phosphate [cytosol]
   Genes: (WP_015143956.1 and WP_015143957.1 and WP_015145324.1 and WP_015145409.1) or (WP_015142198.1 and WP_015142720.1 and WP_015143281.1 and WP_015145296.1 and WP_015145297.1)

47. L-isoleucine transport via ABC system (periplasm)
   ATP [cytosol] + H2O [cytosol] + L-Isoleucine [periplasm] -> ADP [cytosol] + H+ [cytosol] + L-Isoleucine [cytosol] + Phosphate [cytosol]
   Genes: WP_015143956.1 and WP_015143957.1 and WP_015145324.1 and WP_015145409.1

48. L-leucine transport via ABC system (periplasm)
   ATP [cytosol] + H2O [cytosol] + L-Leucine [periplasm] -> ADP [cytosol] + H+ [cytosol] + L-Leucine [cytosol] + Phosphate [cytosol]
   Genes: (WP_015143956.1 and WP_015143957.1 and WP_015145324.1 and WP_015145409.1) or (WP_015142198.1 and WP_015142720.1 and WP_015143281.1 and WP_015145296.1 and WP_015145297.1)

49. L-lysine transport out via proton antiport (cytoplasm to periplasm)
   L-Lysine [cytosol] + H+ [periplasm] -> H+ [cytosol] + L-Lysine [periplasm]
   Genes: WP_015142935.1

50. Methanol reversible transport via diffusion (periplasm)
   Methanol [periplasm] <-> Methanol [cytosol]
   Genes: none (spontaneous)

51. L-methionine transport via ABC system (periplasm)
   ATP [cytosol] + H2O [cytosol] + L-Methionine [periplasm] -> ADP [cytosol] + H+ [cytosol] + L-Methionine [cytosol] + Phosphate [cytosol]
   Genes: WP_015143956.1 and WP_015143957.1 and WP_015145324.1 and WP_015145409.1

52. Nitrogen exchange, diffusion (periplasm)
   Nitrogen [periplasm] <-> Nitrogen [cytosol]

53. Nickel transport out via antiport (periplasm)
   Nickel [cytosol] + H+ [periplasm] + Potassium [periplasm] -> H+ [cytosol] + Potassium [cytosol] + Nickel [periplasm]

54. Nitrate transport via ABC system (periplasm), EC 3.6.3.26
   ATP [cytosol] + H2O [cytosol] + Nitrate [periplasm] -> ADP [cytosol] + H+ [cytosol] + Nitrate [cytosol] + Phosphate [cytosol]
   Genes: WP_015144733.1 and WP_015144734.1 and WP_041393411.1

55. Oxalate:Formate antiporter (periplasm)
   Formate [cytosol] + Oxalate [periplasm] <-> Oxalate [cytosol] + Formate [periplasm]
   Genes: WP_083888276.1

56. Phosphatidate transport via ABC system (n-C12:0, periplasm)
   ATP [cytosol] + H2O [cytosol] + 1,2-didodecanoyl-sn-glycerol 3-phosphate [cytosol] -> ADP [cytosol] + H+ [cytosol] + Phosphate [cytosol] + 1,2-didodecanoyl-sn-glycerol 3-phosphate [periplasm]
   Genes: WP_015142260.1 or WP_015145355.1 or WP_015145801.1

57. Phosphatidate transport via ABC system (n-C14:0, periplasm)
   ATP [cytosol] + H2O [cytosol] + 1,2-ditetradecanoyl-sn-glycerol 3-phosphate [cytosol] -> ADP [cytosol] + H+ [cytosol] + Phosphate [cytosol] + 1,2-ditetradecanoyl-sn-glycerol 3-phosphate [periplasm]
   Genes: WP_015142260.1 or WP_015145355.1 or WP_015145801.1

58. Phosphatidate transport via ABC system (n-C14:1, periplasm)
   ATP [cytosol] + H2O [cytosol] + 1,2-ditetradec-7-enoyl-sn-glycerol 3-phosphate [cytosol] -> ADP [cytosol] + H+ [cytosol] + Phosphate [cytosol] + 1,2-ditetradec-7-enoyl-sn-glycerol 3-phosphate [periplasm]
   Genes: WP_015142260.1 or WP_015145355.1 or WP_015145801.1

59. Phenylacetic acid transport via sodium symport MSF
   Sodium [periplasm] + Phenylacetic acid [periplasm] <-> Sodium [cytosol] + Phenylacetic acid [cytosol]

60. Phosphatidylethanolamine transport via ABC system (n-C12:0, periplasm)
   ATP [cytosol] + H2O [cytosol] + Phosphatidylethanolamine (didodecanoyl, n-C12:0) [cytosol] -> ADP [cytosol] + H+ [cytosol] + Phosphate [cytosol] + Phosphatidylethanolamine (didodecanoyl, n-C12:0) [periplasm]
   Genes: WP_015142260.1 or WP_015145355.1 or WP_015145801.1

61. Phosphatidylethanolamine transport via ABC system (n-C14:0, periplasm)
   ATP [cytosol] + H2O [cytosol] + Phosphatidylethanolamine (ditetradecanoyl, n-C14:0) [cytosol] -> ADP [cytosol] + H+ [cytosol] + Phosphate [cytosol] + Phosphatidylethanolamine (ditetradecanoyl, n-C14:0) [periplasm]
   Genes: WP_015142260.1 or WP_015145355.1 or WP_015145801.1

62. Phosphatidylethanolamine transport via ABC system (n-C14:1, periplasm)
   ATP [cytosol] + H2O [cytosol] + Phosphatidylethanolamine (ditetradec-7-enoyl, n-C14:1) [cytosol] -> ADP [cytosol] + H+ [cytosol] + Phosphate [cytosol] + Phosphatidylethanolamine (ditetradec-7-enoyl, n-C14:1) [periplasm]
   Genes: WP_015142260.1 or WP_015145355.1 or WP_015145801.1

63. Phosphatidylethanolamine transport via ABC system (n-C16:0, periplasm)
   ATP [cytosol] + H2O [cytosol] + Phosphatidylethanolamine (dihexadecanoyl, n-C16:0) [cytosol] -> ADP [cytosol] + H+ [cytosol] + Phosphate [cytosol] + Phosphatidylethanolamine (dihexadecanoyl, n-C16:0) [periplasm]
   Genes: WP_015142260.1 or WP_015145355.1 or WP_015145801.1

64. Phosphatidylethanolamine transport via ABC system (n-C16:1, periplasm)
   ATP [cytosol] + H2O [cytosol] + Phosphatidylethanolamine (dihexadec-9enoyl, n-C16:1) [cytosol] -> ADP [cytosol] + H+ [cytosol] + Phosphate [cytosol] + Phosphatidylethanolamine (dihexadec-9enoyl, n-C16:1) [periplasm]
   Genes: WP_015142260.1 or WP_015145355.1 or WP_015145801.1

65. Phosphatidylethanolamine transport via ABC system (n-C18:0, periplasm)
   ATP [cytosol] + H2O [cytosol] + Phosphatidylethanolamine (dioctadecanoyl, n-C18:0) [cytosol] -> ADP [cytosol] + H+ [cytosol] + Phosphate [cytosol] + Phosphatidylethanolamine (dioctadecanoyl, n-C18:0) [periplasm]
   Genes: WP_015142260.1 or WP_015145355.1 or WP_015145801.1

66. Phosphatidylethanolamine transport via ABC system (n-C18:1, periplasm)
   ATP [cytosol] + H2O [cytosol] + Phosphatidylethanolamine (dioctadec-11-enoyl, n-C18:1) [cytosol] -> ADP [cytosol] + H+ [cytosol] + Phosphate [cytosol] + Phosphatidylethanolamine (dioctadec-11-enoyl, n-C18:1) [periplasm]
   Genes: WP_015142260.1 or WP_015145355.1 or WP_015145801.1

67. Phosphatidylglycerol transport via ABC system (n-C16:0, periplasm)
   ATP [cytosol] + H2O [cytosol] + Phosphatidylglycerol (dihexadecanoyl, n-C16:0) [cytosol] -> ADP [cytosol] + H+ [cytosol] + Phosphate [cytosol] + Phosphatidylglycerol (dihexadecanoyl, n-C16:0) [periplasm]
   Genes: WP_015142260.1 or WP_015145355.1 or WP_015145801.1

68. Phosphatidylglycerol transport via ABC system (n-C16:1, periplasm)
   ATP [cytosol] + H2O [cytosol] + Phosphatidylglycerol (dihexadec-9-enoyl, n-C16:1) [cytosol] -> ADP [cytosol] + H+ [cytosol] + Phosphate [cytosol] + Phosphatidylglycerol (dihexadec-9-enoyl, n-C16:1) [periplasm]
   Genes: WP_015142260.1 or WP_015145355.1 or WP_015145801.1

69. Phosphatidylglycerol transport via ABC system (n-C18:0, periplasm)
   ATP [cytosol] + H2O [cytosol] + Phosphatidylglycerol (dioctadecanoyl, n-C18:0) [cytosol] -> ADP [cytosol] + H+ [cytosol] + Phosphate [cytosol] + Phosphatidylglycerol (dioctadecanoyl, n-C18:0) [periplasm]
   Genes: WP_015142260.1 or WP_015145355.1 or WP_015145801.1

70. Phosphatidylglycerol transport via ABC system (n-C18:1, periplasm)
   ATP [cytosol] + H2O [cytosol] + Phosphatidylglycerol (dioctadec-11-enoyl, n-C18:1) [cytosol] -> ADP [cytosol] + H+ [cytosol] + Phosphate [cytosol] + Phosphatidylglycerol (dioctadec-11-enoyl, n-C18:1) [periplasm]
   Genes: WP_015142260.1 or WP_015145355.1 or WP_015145801.1

71. Phosphatidylglycerophosphate transport via ABC system (n-C16:0, periplasm)
   ATP [cytosol] + H2O [cytosol] + Phosphatidylglycerophosphate (dihexadecanoyl, n-C16:0) [cytosol] -> ADP [cytosol] + H+ [cytosol] + Phosphate [cytosol] + Phosphatidylglycerophosphate (dihexadecanoyl, n-C16:0) [periplasm]
   Genes: WP_015142260.1 or WP_015145355.1 or WP_015145801.1

72. Phosphatidylglycerophosphate transport via ABC system (n-C16:1, periplasm)
   ATP [cytosol] + H2O [cytosol] + Phosphatidylglycerophosphate (dihexadec-9-enoyl, n-C16:1) [cytosol] -> ADP [cytosol] + H+ [cytosol] + Phosphate [cytosol] + Phosphatidylglycerophosphate (dihexadec-9-enoyl, n-C16:1) [periplasm]
   Genes: WP_015142260.1 or WP_015145355.1 or WP_015145801.1

73. Phosphatidylglycerophosphate transport via ABC system (n-C18:0, periplasm)
   ATP [cytosol] + H2O [cytosol] + Phosphatidylglycerophosphate (dioctadecanoyl, n-C18:0) [cytosol] -> ADP [cytosol] + H+ [cytosol] + Phosphate [cytosol] + Phosphatidylglycerophosphate (dioctadecanoyl, n-C18:0) [periplasm]
   Genes: WP_015142260.1 or WP_015145355.1 or WP_015145801.1

74. Phosphatidylglycerophosphate transport via ABC system (n-C18:1, periplasm)
   ATP [cytosol] + H2O [cytosol] + Phosphatidylglycerophosphate (dioctadec-11-enoyl, n-C18:1) [cytosol] -> ADP [cytosol] + H+ [cytosol] + Phosphate [cytosol] + Phosphatidylglycerophosphate (dioctadec-11-enoyl, n-C18:1) [periplasm]
   Genes: WP_015142260.1 or WP_015145355.1 or WP_015145801.1

75. L-phenylalanine reversible transport via proton symport (periplasm)
   H+ [periplasm] + L-Phenylalanine [periplasm] <-> H+ [cytosol] + L-Phenylalanine [cytosol]
   Genes: WP_015145750.1

76. H+/Propionate symporter (periplasm)
   H+ [periplasm] + Propionate (n-C3:0) [periplasm] -> H+ [cytosol] + Propionate (n-C3:0) [cytosol]

77. L-proline transport via ABC system (periplasm)
   ATP [cytosol] + H2O [cytosol] + L-Proline [periplasm] -> ADP [cytosol] + H+ [cytosol] + Phosphate [cytosol] + L-Proline [cytosol]
   Genes: (WP_015143956.1 and WP_015143957.1 and WP_015145324.1 and WP_015145409.1) or (WP_015142198.1 and WP_015142720.1 and WP_015143281.1 and WP_015145296.1 and WP_015145297.1)

78. Putrescine transport via ABC system (periplasm), EC 3.6.3.31
   ATP [cytosol] + H2O [cytosol] + Putrescine [periplasm] -> ADP [cytosol] + H+ [cytosol] + Phosphate [cytosol] + Putrescine [cytosol]
   Genes: WP_015142492.1 or (WP_015142492.1 and WP_015142493.1 and WP_015142645.1 and WP_015142646.1)

79. Pyridoxamine import
   Pyridoxamine [periplasm] -> Pyridoxamine [cytosol]

80. D-ribose transport via ABC system (periplasm), EC 3.6.3.17
   ATP [cytosol] + H2O [cytosol] + D-Ribose [periplasm] -> ADP [cytosol] + H+ [cytosol] + Phosphate [cytosol] + D-Ribose [cytosol]
   Genes: WP_015145288.1

81. Spermidine transport via ABC system (periplasm), EC 3.6.3.31
   ATP [cytosol] + H2O [cytosol] + Spermidine [periplasm] -> ADP [cytosol] + H+ [cytosol] + Phosphate [cytosol] + Spermidine [cytosol]
   Genes: WP_015142492.1 and WP_015142493.1 and WP_015142645.1 and WP_015142646.1

82. Taurine transport via ABC system (periplasm), EC 3.6.3.36
   ATP [cytosol] + H2O [cytosol] + Taurine [periplasm] -> ADP [cytosol] + H+ [cytosol] + Phosphate [cytosol] + Taurine [cytosol]

83. UHBZ1t LPAREN pp RPAREN
   H+ [periplasm] + 4-Hydroxybenzoate [periplasm] <-> 4-Hydroxybenzoate [cytosol] + H+ [cytosol]

84. Urea transport via facilitate diffusion (periplasm)
   Urea [periplasm] <-> Urea [cytosol]

85. L-valine transport via ABC system (periplasm)
   ATP [cytosol] + H2O [cytosol] + L-Valine [periplasm] -> ADP [cytosol] + H+ [cytosol] + Phosphate [cytosol] + L-Valine [cytosol]
   Genes: WP_015143956.1 and WP_015143957.1 and WP_015145324.1 and WP_015145409.1

86. L-arginine transport via ABC system (periplasm), EC 3.6.3.21
   ATP [cytosol] + H2O [cytosol] + L-Arginine [periplasm] -> ADP [cytosol] + L-Arginine [cytosol] + H+ [cytosol] + Phosphate [cytosol]
   Genes: WP_015143956.1 and WP_015143957.1 and WP_015145324.1 and WP_015145409.1

87. L-arginine transport out via proton antiport (cytoplasm to periplasm)
   L-Arginine [cytosol] + H+ [periplasm] -> H+ [cytosol] + L-Arginine [periplasm]

88. Arsenate reversible transport via symport (periplasm)
   H+ [periplasm] + Arsenate [periplasm] <-> Arsenate [cytosol] + H+ [cytosol]

89. Arsenate transporter via sodium antiport (periplasm)
   Arsenate [cytosol] + Sodium [periplasm] -> Sodium [cytosol] + Arsenate [periplasm]
   Genes: WP_015145376.1

90. Indole transport via proton symport, irreversible (periplasm)
   H+ [cytosol] + Indole [cytosol] -> H+ [periplasm] + Indole [periplasm]
   Genes: WP_015143836.1 or WP_015144447.1 or (WP_015143835.1 and WP_015144447.1)

91. Indole transport via proton symport, reversible (periplasm)
   H+ [periplasm] + Indole [periplasm] <-> H+ [cytosol] + Indole [cytosol]

92. Melibiose transport in via symport (periplasm)
   H+ [periplasm] + Melibiose [periplasm] -> H+ [cytosol] + Melibiose [cytosol]
   Genes: WP_015145100.1

93. Melibiose transport in via antiport (periplasm)
   Melibiose [cytosol] + H+ [periplasm] -> H+ [cytosol] + Melibiose [periplasm]

Genes: WP_015144307.1, WP_015142198.1, WP_015142720.1, WP_015143281.1, WP_015145296.1, WP_015145297.1, WP_015143956.1, WP_015143957.1, WP_015145324.1, WP_015145409.1, WP_015145376.1, WP_015141986.1, WP_015143225.1, WP_015143226.1, WP_015144733.1, WP_015144734.1, WP_015143390.1, WP_015142660.1, WP_015142260.1, WP_015145750.1, WP_015142922.1, WP_015142923.1, WP_041392965.1, WP_015143222.1, WP_015144613.1, WP_015143836.1, WP_015144447.1, WP_015143835.1, WP_015142935.1, WP_015145100.1, WP_041393411.1, WP_083888276.1, WP_015145355.1, WP_015145801.1, WP_015142492.1, WP_015142493.1, WP_015142645.1, WP_015142646.1, WP_015145288.1

Subsystem: Transport, Inner Membrane